tl1_transposed_filled_constrained (YahyaFarooqi/AntiGEM): Transport, extracellular
Organism: Bacillus subtilis subsp. subtilis str. 168
8 reactions and 4 genes.
The model file names no subsystems; reactions are grouped by the subsystem or pathway that their identifiers have in BiGG, VMH, KEGG or MetaCyc, so a group may be only a fragment of its pathway.

reaction | equation | compartment | EC | gene rule | PMID
Acetate reversible transport via proton symport | Acetate [cytosol] + H+ [cytosol] → Acetate [extracellular space] + H+ [extracellular space] | several | - | - | -
CO2 transporter via diffusion | CO2 [cytosol] → CO2 [extracellular space] | several | - | - | -
Glycine reversible transport via proton symport | Glycine [extracellular space] + H+ [extracellular space] → Glycine [cytosol] + H+ [cytosol] | several | - | - | -
H2O transport via diffusion | H2O [cytosol] → H2O [extracellular space] | several | - | - | -
Glycolate transport via proton symport, reversible | Glycolate [cytosol] + H+ [cytosol] → Glycolate [extracellular space] + H+ [extracellular space] | several | - | lctP or lutP | -
O2 transport  diffusion | O2 [extracellular space] → O2 [cytosol] | several | - | - | -
Ammonia reversible transport | Ammonium [cytosol] → Ammonium [extracellular space] | several | - | amtB | -
Phosphate reversible transport via symport | H+ [extracellular space] + Phosphate [extracellular space] → H+ [cytosol] + Phosphate [cytosol] | several | - | pitB | -

Genes: lctP, lutP, amtB, pitB